oxidative_stress_state (tracykuper/mimics): Transport
Organism: Pseudomonas aeruginosa UCBPP-PA14
38 reactions and 51 genes.

- Sulfate (cpd00048_e) + H+ (cpd00067_e) => Sulfate (cpd00048_c) + H+ (cpd00067_c) in the default. sulfate transport in via proton symport (EC 2.A.53.-.-), encoded by ychM [PA14_01250]. *JAB 01/13/14 - added from Burk, Changed to irrev... Transport in
- L-Tryptophan (cpd00065_e) + H+ (cpd00067_e) <=> L-Tryptophan (cpd00065_c) + H+ (cpd00067_c) in the default. L tryptophan reversible transport via proton symport (EC 2.A.3.1.-), encoded by aroP2 [PA14_53050] or aroP1 [PA14_25270] or mtr [PA14_71710]. *JAB 01/13/14 - merged with Burk-equivalent GPR
- L-Serine (cpd00054_e) + H+ (cpd00067_e) <=> L-Serine (cpd00054_c) + H+ (cpd00067_c) in the default. L serine reversible transport via proton symport (EC 2.A.42.-.-), encoded by ycjJ [PA14_38130] and ygjU [PA14_38110]. *JAB 01/13/14 - added Burk-equivalent GPR (no original associated genes)
- H+ (cpd00067_e) + L-Threonine (cpd00161_e) => H+ (cpd00067_c) + L-Threonine (cpd00161_c) in the default. L threonine reversible transport via proton symport, encoded by ycjJ [PA14_38130] and ygjU [PA14_38110]. *JAB 01/13/14 - added from Burk, No threonine ABC transporter, just symport
- H2O + ATP + D-Glucose => ADP + Phosphate + D-Glucose + H+ in the default. GLCabc (EC 7.5.2.-), encoded by gltB [PA14_22980] and gltF [PA14_22990] and gltG [PA14_23000] and gltK [PA14_23010]. *JAB 04/08/14 - glucose PTS system is missing, so glucose goes straight to glucokinase instead of being presented as glucose 1 phosphate, model says is more efficient than entner-doudoroff pathway Closed in the default model.
- L-Alanine (cpd00035_e) + Na+ (cpd00971_e) <=> L-Alanine (cpd00035_c) + Na+ (cpd00971_c) in the default. ALAt4, encoded by PA14_19350 or PA14_35460 or PA14_31800.
- H+ (cpd00067_c) + Na+ (cpd00971_e) <=> H+ (cpd00067_e) + Na+ (cpd00971_c) in the default. Sodium proton antiporter  HNA is 11, encoded by nhaP [PA14_13620] or ycgO [PA14_66380] or yjcE [PA14_17010] or PA14_36960. *ASB 02/19/14 - Remove PA1058, and PA1059 from GPR. PA3887 codes for NhaP, while the other genes are either probable (PA5021 and PA3660) or hypothetical (PA1057, PA1058 and PA1059). PA5021, PA3660, PA1057 have good BLAST results in other organisms, while PA1058 and PA1059 do not. Thus, PA1058 and PA1059 were removed from the GPR. PA2135 was added to the GPR due to BLAST results JAB 01/13/14 - merged iMO1056 and Burk-equivalent GPRs
- Glycine (cpd00033_e) + H+ (cpd00067_e) <=> Glycine (cpd00033_c) + H+ (cpd00067_c) in the default. Glycine reversible transport via proton symport (EC 2.A.3.1.-), encoded by PA14_12990 or betT [PA14_69850] or betT1 [PA14_70980]. *JAB 01/13/14 - added from Burk, BCAL1094 similar to ecoli's cycA (D-serine/D-alanine/glycine transporter)
- NH3 (cpd00013_c) => NH3 (cpd00013_e) in the default. Ammonia reversible transport, encoded by amtB [PA14_69795] or PA14_24780. *JAB 01/13/14 - checked
- H2O + ATP + L-Methionine => ADP + Phosphate + L-Methionine + H+ in the default. L-methionine transport via ABC system (EC 3.6.3.22), encoded by (PA14_72640 and yaeE [PA14_72630] and abc [PA14_72620]) or (metQ-l [PA14_34280] and metN-1 [PA14_34270] and metI-1 [PA14_34260]). *JAB 01/13/14 - merged with Burk-equivalent GPR
- PPi (cpd00012_c) + H+ (cpd00067_c) => PPi (cpd00012_e) + H+ (cpd00067_e) in the default. phosphate ABC transporter permease protein, encoded by PA14_05870. *JAB 01/13/14 - added from Burk
- L-Valine (cpd00156_e) + Na+ (cpd00971_e) => L-Valine (cpd00156_c) + Na+ (cpd00971_c) in the default. VALt4, encoded by braB [PA14_43920].
- H+ (cpd00067_e) + Nitrate (cpd00209_e) => H+ (cpd00067_c) + Nitrate (cpd00209_c) in the default. nitrate transport in via proton symport, encoded by nasA [PA14_41510] or narK2 [PA14_13770] or (narK2 [PA14_13770] and narK1 [PA14_13750]). Closed in the default model.
- H+ (cpd00067_e) + Putrescine (cpd00118_e) => H+ (cpd00067_c) + Putrescine (cpd00118_c) in the default. PTRCt2, encoded by PA14_41010. *JAB 01/13/14 - added from Burk, Changed to irrev… transport IN
- Ornithine (cpd00064_c) + Putrescine (cpd00118_e) <=> Ornithine (cpd00064_e) + Putrescine (cpd00118_c) in the default. putrescine/ornithine antiporter, encoded by PA14_41010. *JAB 01/13/14 - added from Burk
- H+ (cpd00067_e) + L-Isoleucine (cpd00322_e) => H+ (cpd00067_c) + L-Isoleucine (cpd00322_c) in the default. L isoleucine reversible transport via proton symport, encoded by braZ [PA14_39050].
- H+ (cpd00067_e) + L-Leucine (cpd00107_e) => H+ (cpd00067_c) + L-Leucine (cpd00107_c) in the default. L leucine reversible transport via proton symport, encoded by braZ [PA14_39050].
- 2-Dehydro-D-gluconate (cpd00480_e) => 2-Dehydro-D-gluconate (cpd00480_c) in the default. 2-dehydro-D-gluconate transport (irreversible), encoded by kguT [PA14_35330]. *JCT 02/17/14 I suggest this reaction is irreversible Closed in the default model.
- L-Tyrosine (cpd00069_e) => L-Tyrosine (cpd00069_c) in the default. Tyrosine porin opdT, encoded by oprD3 [PA14_32270]. PMID 21751344. *JAB 01/13/14 - added from Burk
- Formate (cpd00047_c) + H+ (cpd00067_c) => Formate (cpd00047_e) + H+ (cpd00067_e) in the default. formate transport in via proton symport, encoded by yfdC [PA14_28170]. *JAB 02/05/14 - added to improve Biolog predictions, also included in Burk (rJB00236) - found appropriate SEED identifier for same reaction, gene matches ppu nitrite/formate transporter PP_1156 (1e-107)
- L-Phenylalanine (cpd00066_e) + H+ (cpd00067_e) => L-Phenylalanine (cpd00066_c) + H+ (cpd00067_c) in the default. L phenylalanine reversible transport via proton symport (EC 2.A.3.1.-), encoded by aroP1 [PA14_25270] or aroP2 [PA14_53050] or ycjJ [PA14_17740]. *JAB 01/13/14 - merged with Burk-equivalent GPR
- Propionate (cpd00141_c) + Na+ (cpd00971_c) => Propionate (cpd00141_e) + Na+ (cpd00971_e) in the default. Sodium-propionate symporter, encoded by yjcG [PA14_22350] or PA14_35920 or putP [PA14_54150]. *LJD 12/12/18 - replaced rJB00226 with rxn09171 from model seed (identical). JAB 12/07/14 - added PA14 duplication for PA3234; putP (PA0783) mainly proline transport but propionate transport is also suggested, MctC of C. glutamicum matches acetate permease PA3234 (Jolkver et al), sodium symport reaction already formulated for Burk but not in SEED DB
- Fe2+ (cpd00021_e) => Fe2+ (cpd00021_c) in the default. Iron  II  transport, encoded by PA14_56680. *JAB 01/21/13 - found while checking GPRs of other iron transporters
- L-Lysine (cpd00039_e) + H+ (cpd00067_e) => L-Lysine (cpd00039_c) + H+ (cpd00067_c) in the default. L-lysine reversible transport via proton symport, encoded by lysP [PA14_61250]. *JAB 01/13/14 - replaced GPR with Burk conversion/curation
- H+ (cpd00067_e) + L-Histidine (cpd00119_e) => H+ (cpd00067_c) + L-Histidine (cpd00119_c) in the default. L histidine reversible transport via proton symport, encoded by hutT [PA14_67310]. *JAB 01/13/14 - added from Burk
- L-Arginine (cpd00051_e) + Ornithine (cpd00064_c) => L-Arginine (cpd00051_c) + Ornithine (cpd00064_e) in the default. arginine/ornithine antiporter, encoded by arcD [PA14_68300].
- H+ (cpd00067_e) + L-Proline (cpd00129_e) => H+ (cpd00067_c) + L-Proline (cpd00129_c) in the default. L proline reversible transport via proton symport, encoded by PA14_70920. *JAB 01/13/14 - added from Burk, Changed to irrev... Transport in.
- L-Aspartate (cpd00041_e) + H+ (cpd00067_e) => L-Aspartate (cpd00041_c) + H+ (cpd00067_c) in the default. L aspartate reversible transport via proton symport, encoded by gltP [PA14_72340].
- L-Glutamate (cpd00023_e) + H+ (cpd00067_e) <=> L-Glutamate (cpd00023_c) + H+ (cpd00067_c) in the default. L glutamate transport via proton symport  reversible, encoded by gltP [PA14_72340] or gltS [PA14_23160]. *JAB 01/13/14 - merged with Burk-equivalent GPR
- CO2 (cpd00011_e) <=> CO2 (cpd00011_c) in the default. CO2 transporter via diffusion, no gene assigned. *DDP 8/12/20 removed SPONTANEOUS GPR *ASB 12/08/14 - changed gene name
- H2O (cpd00001_e) => H2O (cpd00001_c) in the default. H2O transport via diffusion, no gene assigned. *DDP 8/12/20 removed SPONTANEOUS GPR *ASB 12/08/14 - changed gene name
- N2 (cpd00528_e) <=> N2 (cpd00528_c) in the default. Nitrogen exchange, diffusion, no gene assigned. *DDP 8/12/20 removed SPONTANEOUS GPR *ASB 12/08/14 - changed gene name
- O2 (cpd00007_e) => O2 (cpd00007_c) in the default. O2 transport  diffusion, no gene assigned. *DDP 8/12/20 removed SPONTANEOUS GPR *ASB 12/08/14 - changed gene name
- Ethanol (cpd00363_c) => Ethanol (cpd00363_e) in the default. ethanol reversible transport, no gene assigned.
- H+ (cpd00067_c) + Glutarate (cpd00379_c) => H+ (cpd00067_e) + Glutarate (cpd00379_e) in the default. glutarate transport via h+ symport, no gene assigned.
- Glycolaldehyde (cpd00229_c) => Glycolaldehyde (cpd00229_e) in the default. Glycoaldehydye reversible transport, no gene assigned.
- Phosphoenolpyruvate + D-Fructose => Pyruvate + D-fructose-6-phosphate in the default. D-Fructose transport via PEP:Pyr PTS, encoded by fruA [PA14_18275] and fruK [PA14_18260] and fruB [PA14_18250]. JAB 1/7 addition - Pseudomonas/Burk specific
- Pyruvate + D-fructose-1-phosphate => Phosphoenolpyruvate + D-Fructose in the default. D-fructose transport via PEP:Pyr PTS, encoded by fruA [PA14_18275] and fruB [PA14_18250].

Genes: ychM, aroP2, aroP1, mtr, ycjJ, ygjU, gltB, gltF, gltG, gltK, PA14_19350, PA14_35460, PA14_31800, fruA, fruK, fruB, nhaP, ycgO, yjcE, PA14_36960, PA14_12990, betT, betT1, amtB, PA14_24780, PA14_72640, yaeE, abc, metQ-l, metN-1, metI-1, PA14_05870, braB, nasA, narK2, narK1, PA14_41010, braZ, kguT, oprD3, yfdC, yjcG, PA14_35920, putP, PA14_56680, lysP, hutT, arcD, PA14_70920, gltP, gltS